Drug metabolism in Campylobacter jejuni subsp jejuni 87330
Subsystem of AGORA2 Campylobacter jejuni subsp jejuni 87330, a genome-scale metabolic model of Campylobacter jejuni subsp jejuni 87330, version 2.01. It holds 5 reactions and 3 genes.

- Chloramphenicol + H+ + NADPH <=> H2O + NADP+ + Nitrosochloramphenicol in the cytosol. Chloramphenicol Microbiota nitroreduction, encoded by 889228.3.1036.peg or 889228.3.1037.peg or 889228.3.1038.peg.
- 4 H+ [cytosol] + 0.5 O2 [cytosol] + Ubiquinol-8 [cytosol] => H2O [cytosol] + 4 H+ [periplasm] + Ubiquinone-8 [cytosol]. Cytochrome Cbb3 oxidase (Ubiquinol), periplasmatic, no gene assigned.
- Clonazepam + 3 H+ + 3 NADPH <=> 7-Aminoclonazepam + 2 H2O + 3 NADP+ in the cytosol. Clonazepam Microbiota nitroreduction, encoded by 889228.3.1036.peg or 889228.3.1037.peg or 889228.3.1038.peg.
- ATP [cytosol] + H2O [cytosol] + potassium [periplasm] => ADP [cytosol] + H+ [periplasm] + potassium [cytosol] + phosphate [cytosol]. H+/K+ Gastric/Non-Gastric P-ATPase And ABC ATPase, periplasmatic (EC 3.6.3.10, 3.6.3.12), no gene assigned.
- 3 H+ + 3 NADPH + Nitrazepam, Benzalin, Neozepam <=> 7-Amino Nitrozepam + 2 H2O + 3 NADP+ in the cytosol. Nitrazepam Microbiota nitroreduction, encoded by 889228.3.1036.peg or 889228.3.1037.peg or 889228.3.1038.peg.

Genes: 889228.3.1036.peg, 889228.3.1037.peg, 889228.3.1038.peg